D-Amino acid metabolism - Klebsiella pneumoniae subsp. pneumoniae NTUH-K2044 (serotype K1)
KEGG pathway kpu00470
Organism: Klebsiella pneumoniae subsp. pneumoniae NTUH-K2044 (serotype K1) (Prokaryotes > Bacteria > Enterobacteria > Klebsiella)
Genes are placed on KEGG's reference pathway by orthology. The organism may not use every step.
Class: Metabolism > Metabolism of other amino acids

Reactions:
- L-Arginine <=> D-Arginine (R00567, EC 5.1.1.10). Catalysed by amino-acid racemase: ygeA (KP1_4528).
- L-Alanine <=> D-Alanine (R00401, EC 5.1.1.1). Catalysed by alanine racemase: alr (KP1_3431), alr (KP1_0295).
- D-Alanine => D-Alanyl-D-alanine. ATP + 2 D-Alanine <=> ADP + Orthophosphate + D-Alanyl-D-alanine (R01150, EC 6.3.2.4). Catalysed by D-alanine-D-alanine ligase: ddl (KP1_1182), ddl (KP1_0914).
- L-Glutamine <=> D-Glutamine (R00579, EC 5.1.1.10). Catalysed by amino-acid racemase: ygeA.
- D-Glutamine => D-Glutamate. D-Glutamine + H2O <=> D-Glutamate + Ammonia (R01579, EC 3.5.1.2). Catalysed by glutaminase: yneH (KP1_2676).
- D-Glutamate => UDP-N-acetylmuramoyl-L-alanyl-D-glutamate. ATP + UDP-N-acetylmuramoyl-L-alanine + D-Glutamate <=> ADP + Orthophosphate + UDP-N-acetylmuramoyl-L-alanyl-D-glutamate (R02783, EC 6.3.2.9). Catalysed by UDP-N-acetylmuramoylalanine--D-glutamate ligase: murD (KP1_0910).
- N-Acetyl-D-glutamate <=> N-Acetyl-L-glutamate (R13097, EC 5.1.1.25). Catalysed by L-Ala-D/L-Glu epimerase / N-acetyl-D-glutamate racemase: ycjG (KP1_2353).
- L-Glutamate <=> D-Glutamate (R00260, EC 5.1.1.3). Catalysed by glutamate racemase: KP1_0122.
- L-Serine <=> D-Serine (R00589, EC 5.1.1.10). Catalysed by amino-acid racemase: ygeA.
- D-Serine <=> Pyruvate. D-Serine <=> Pyruvate + Ammonia (R00221, EC 4.3.1.18). Catalysed by D-serine dehydratase: dsdA (KP1_5458), KP1_0750.
- L-Ornithine <=> D-Ornithine (R00672, EC 5.1.1.10). Catalysed by amino-acid racemase: ygeA.
- D-Phenylalanine => Phenylpyruvate. D-Phenylalanine + H2O + Quinone <=> Phenylpyruvate + Ammonia + Hydroquinone (R01374, EC 1.4.5.1). Catalysed by D-amino-acid dehydrogenase: KP1_3276, dadA (KP1_3432).
- L-Cysteine <=> D-Cysteine (R00903, EC 5.1.1.10). Catalysed by amino-acid racemase: ygeA.
- D-Cysteine => Pyruvate. D-Cysteine + H2O <=> Hydrogen sulfide + Ammonia + Pyruvate (R01874, EC 4.4.1.15). Catalysed by D-cysteine desulfhydrase: yedO (KP1_3548).
- LL-2,6-Diaminoheptanedioate <=> meso-2,6-Diaminoheptanedioate (R02735, EC 5.1.1.7). Catalysed by diaminopimelate epimerase: dapF (KP1_0168).
- meso-2,6-Diaminoheptanedioate => L-Lysine. meso-2,6-Diaminoheptanedioate <=> L-Lysine + CO2 (R00451, EC 4.1.1.20). Catalysed by diaminopimelate decarboxylase: lysA (KP1_4526).
- L-Lysine <=> D-Lysine (R00460, EC 5.1.1.10). Catalysed by amino-acid racemase: ygeA.
